Porphyrin and chlorophyll metabolism in Clostridium sp. MD294
Subsystem of 97138.0 (lanl/friendlyNets), a genome-scale metabolic model of Clostridium sp. MD294. It holds 30 reactions and 23 genes.
The model file names no subsystems; reactions are grouped by the subsystem or pathway that their identifiers have in BiGG, VMH, KEGG or MetaCyc, so a group may be only a fragment of its pathway.

1. ATP:cob(I)yrinic acid-a,c-diamide Cobeta-adenosyltransferase, EC 2.5.1.17
   Cob(I)yrinate diamide + ATP + H+ => Triphosphate + Adenosyl cobyrinate diamide  (cytosol)
   Genes: USF28630.1 or USF31412.1 or USF28712.1

2. adenosylcobyric acid synthase (glutamine-hydrolysing), EC 6.3.5.10
   4 H2O + 4 ATP + 4 L-Glutamine + Adenosyl cobyrinate diamide => 4 ADP + 4 Phosphate + 4 L-Glutamate + 4 H+ + Adenosylcobyric acid  (cytosol)
   Genes: USF30770.1

3. L-Glutamate:tRNA(Glu) ligase (AMP-forming), EC 6.1.1.17, 6.1.1.24
   tRNA-Glu + ATP + L-Glutamate => L-Glutamyl-tRNA-Glu + PPi + AMP + H+  (cytosol)
   Genes: USF28852.1 or USF28852.1

4. L-glutamate-semialdehyde: NADP+ oxidoreductase(L-glutamyl-tRNA(Glu)-forming), EC 1.2.1.70
   NADPH + H+ + L-Glutamyl-tRNA-Glu => NADP + L-Glutamate1-semialdehyde + tRNA-Glu  (cytosol)

5. (S)-4-Amino-5-oxopentanoate 4,5-aminomutase, EC 5.4.3.8
   5-Aminolevulinate <=> L-Glutamate1-semialdehyde  (cytosol)
   Genes: USF29614.1

6. adenosylcobyric acid:(R)-1-aminopropan-2-yl phosphate ligase, EC 6.3.1.10
   (R)-1-Aminopropan-2-yl phosphate + Adenosylcobyric acid + ATP => Adenosyl cobinamide phosphate + ADP + Phosphate + H+  (cytosol)
   Genes: USF30772.1

7. Adenosyl cobinamide phosphate guanyltransferase, EC 2.7.7.62
   GTP + Adenosyl cobinamide phosphate => Adenosylcobinamide-GDP + PPi + H+  (cytosol)
   Genes: USF30539.1

8. Adenosylcobalamin 5'-phosphate synthase, EC 2.7.8.26
   alpha-Ribazole + Adenosylcobinamide-GDP <=> Calomide + H+ + GMP  (cytosol)
   Genes: USF30540.1

9. adenosylcobyric acid:(R)-1-aminopropan-2-ol ligase (ADP-forming), EC 6.3.1.10
   1-Aminopropan-2-ol + ATP + Adenosylcobyric acid => ADP + Phosphate + H+ + Adenosyl cobinamide  (cytosol)
   Genes: USF30772.1

10. Adenosyl cobinamide kinase, EC 2.7.1.156
   Adenosyl cobinamide + ATP => ADP + H+ + Adenosyl cobinamide phosphate  (cytosol)
   Genes: USF30539.1

11. rxn04413, EC 2.7.1.156
   GTP + Adenosyl cobinamide => GDP + H+ + Adenosyl cobinamide phosphate  (cytosol)
   Genes: USF30539.1

12. 5-aminolevulinate hydro-lyase (adding 5-aminolevulinate and cyclizing; porphobilinogen-forming), EC 4.2.1.24
   2 5-Aminolevulinate => 2 H2O + H+ + Porphobilinogen  (cytosol)
   Genes: USF29883.1

13. porphobilinogen:(4-[2-carboxyethyl]-3-[carboxymethyl]pyrrol-2-yl)methyltransferase (hydrolysing), EC 2.5.1.61, 4.3.1.8
   4 Porphobilinogen + H2O => Hydroxymethylbilane + 4 NH3  (cytosol)
   Genes: USF29881.1

14. Hydroxymethylbilane hydro-lyase(cyclizing), EC 4.2.1.75
   Hydroxymethylbilane <=> UroporphyrinogenIII + H2O  (cytosol)
   Genes: USF29882.1

15. L-threonine-O-3-phosphate carboxy-lyase, EC 4.1.1.81
   L-Threonine phosphate + H+ => CO2 + (R)-1-Aminopropan-2-yl phosphate  (cytosol)
   Genes: USF30771.1

16. precorrin-8X methylmutase, EC 5.4.1.2, 5.4.99.60
   Cobalt-precorrin 8 + 2 H+ <=> Cobyrinate  (cytosol)
   Genes: USF30769.1

17. cobyrinate:L-glutamine amido-ligase (ADP-forming), EC 6.3.5.11
   2 H2O + 2 ATP + 2 L-Glutamine + Cobyrinate => Cob(II)yrinate diamide + 2 ADP + 2 Phosphate + 2 L-Glutamate + 2 H+  (cytosol)
   Genes: USF30773.1

18. ATP:cobinamide Cobeta-adenosyltransferase, EC 2.5.1.17
   Cobinamide + ATP + H+ => Triphosphate + Adenosyl cobinamide  (cytosol)
   Genes: USF28630.1 or USF31412.1 or USF28712.1 or USF28630.1 or USF31412.1

19. ATP:cob(I)alamin Co-beta-adenosyltransferase, EC 2.5.1.17
   Cbl + ATP => Calomide + Triphosphate  (cytosol)
   Genes: USF28630.1 or USF31412.1 or USF28712.1

20. Nicotinate-nucleotide:dimethylbenzimidazole phospho-D-ribosyltransferase, EC 2.4.2.21
   Dimethylbenzimidazole + Nicotinate ribonucleotide <=> alpha-Ribazole 5'-phosphate + H+ + Niacin  (cytosol)
   Genes: USF30538.1

21. alpha-ribazole 5-phosphate phosphatase, EC 3.1.3.73
   H2O + alpha-Ribazole 5'-phosphate => Phosphate + alpha-Ribazole  (cytosol)

22. precorrin-3B C17-methyltransferase, EC 2.1.1.131
   Cobalt-precorrin 3 + S-Adenosyl-L-methionine <=> S-Adenosyl-homocysteine + Cobalt-precorrin 4  (cytosol)
   Genes: USF30775.1

23. cobalt-precorrin-4 methyltransferase, EC 2.1.1.133
   S-Adenosyl-L-methionine + Cobalt-precorrin 4 <=> S-Adenosyl-homocysteine + Cobalt-precorrin 5 + H+  (cytosol)
   Genes: USF30777.1

24. S-adenosyl-L-methionine:cobalt-precorrin-5B (C1)-methyltransferase, EC 2.1.1.195
   S-Adenosyl-L-methionine + Cobalt-precorrin 5B <=> Cobalt-precorrin 6 + S-Adenosyl-homocysteine + H+  (cytosol)
   Genes: USF30779.1

25. S-adenosyl-L-methionine:cobalt-factor-II C20-methyltransferase, EC 2.1.1.151
   S-Adenosyl-L-methionine + Cobalt-precorrin 2 <=> Cobalt-factor III + S-Adenosyl-homocysteine + H+  (cytosol)
   Genes: USF30638.1

26. precorrin-6A reductase, EC 1.3.1.54
   NADPH + H+ + Cobalt-precorrin 6 <=> Cobalt-precorrin 6B + NADP  (cytosol)
   Genes: USF30774.1

27. cobalt-precorrin 5A acylhydrolase, EC 3.7.1.12
   H2O + Cobalt-precorrin 5 <=> Cobalt-precorrin 5B + Acetaldehyde  (cytosol)
   Genes: USF30776.1

28. S-Adenosyl-L-methionine:uroporphyrin-III C-methyltransferase, EC 1.3.1.76
   NAD + Precorrin 2 => NADH + 2 H+ + Sirohydrochlorin  (cytosol)

29. sirohydrochlorin cobalt-lyase, EC 4.99.1.3
   Co2+ + Sirohydrochlorin <=> Cobalt-precorrin 2 + 2 H+  (cytosol)
   Genes: USF30675.1

30. S-Adenosyl-L-methionine:uroporphyrin-III C-methyltransferase, EC 4.99.1.4
   Sirohydrochlorin + Fe2+ => 2 H+ + Siroheme  (cytosol)